One subsystem of AGORA2 Staphylococcus epidermidis ERR2221338, a genome-scale metabolic model of Staphylococcus epidermidis ERR2221338, version 2.01: 21 reactions and 15 genes.

reaction | equation | compartment | EC | gene rule | PMID
4-amino-4-deoxychorismate synthase | chorismate + L-glutamine → 4-amino-4-deoxychorismate + L-glutamate | cytosol | 2.6.1.85 | ERR2221338.contigs.RAST.CDS.2171 or ERR2221338.contigs.RAST.CDS.1359 or ERR2221338.contigs.RAST.CDS.2170 | -
4-aminobenzoate synthase | 4-amino-4-deoxychorismate → 4-Aminobenzoate + proton + Pyruvate | cytosol | 4.1.3.38 | ERR2221338.contigs.RAST.CDS.2169 | -
dihydropteroate synthase | 2-Amino-4-hydroxy-6-hydroxymethyl-7,8-dihydropteridine + 4-Aminobenzoate → Dihydropteroate + Water | cytosol | 2.5.1.15 | ERR2221338.contigs.RAST.CDS.283 | -
dihydrofolate synthase | ATP + Dihydropteroate + L-glutamate → ADP + 7,8-Dihydrofolate + proton + hydrogenphosphate | cytosol | 6.3.2.12 | ERR2221338.contigs.RAST.CDS.2433 and ERR2221338.contigs.RAST.CDS.2433 | -
dihydrofolate reductase | 7,8-Dihydrofolate + Nicotinamide adenine dinucleotide phosphate ⇌ Folate + Nicotinamide adenine dinucleotide phosphate - reduced | cytosol | 1.5.1.3 | ERR2221338.contigs.RAST.CDS.2219 | -
Dihydrofolate Reductase | 7,8-Dihydrofolate + proton + Nicotinamide adenine dinucleotide phosphate - reduced ⇌ Nicotinamide adenine dinucleotide phosphate + 5,6,7,8-Tetrahydrofolate | cytosol | 1.5.1.3 | ERR2221338.contigs.RAST.CDS.2219 | -
TetrahydrofolateL-glutamate gamma-ligase (ADP-forming) | ATP + L-glutamate + 5,6,7,8-Tetrahydrofolate → ADP + proton + hydrogenphosphate + Tetrahydrofolyl-[Glu](2) | cytosol | 6.3.2.17 | ERR2221338.contigs.RAST.CDS.2433 and ERR2221338.contigs.RAST.CDS.2433 | -
Formate-Tetrahydrofolate Ligase | ATP + Formate + 5,6,7,8-Tetrahydrofolate → 10-Formyltetrahydrofolate + ADP + hydrogenphosphate | cytosol | 6.3.2.17 | ERR2221338.contigs.RAST.CDS.1499 | -
Folylpolyglutamate Synthetase (10Fthf) | 10-Formyltetrahydrofolate + ATP + 4 L-glutamate → 10-formyltetrahydrofolate-[Glu](5) + ADP + 3 Water + proton + hydrogenphosphate | cytosol | 6.3.2.17 | ERR2221338.contigs.RAST.CDS.2433 and ERR2221338.contigs.RAST.CDS.2433 | -
Methenyltetrahydrofolate Cyclohydrolase | Water + 5,10-Methenyltetrahydrofolate ⇌ 10-Formyltetrahydrofolate + proton | cytosol | 3.5.4.9 | ERR2221338.contigs.RAST.CDS.1499 or (ERR2221338.contigs.RAST.CDS.918 and ERR2221338.contigs.RAST.CDS.918) | -
dihydropteroate synthase | 2-Amino-4-hydroxy-6-hydroxymethyl-7,8-dihydropteridine diphosphate + 4-Aminobenzoate → Dihydropteroate + Diphosphate | cytosol | 2.5.1.15 | ERR2221338.contigs.RAST.CDS.283 | -
alkaline phosphatase (Dihydroneopterin) | 7,8-dihydroneopterin 3-triphosphate(4-) + 3 Water → Dihydroneopterin + 2 proton + 3 hydrogenphosphate | cytosol | 3.1.3.1 | ERR2221338.contigs.RAST.CDS.687 | -
dihydroneopterin aldolase | Dihydroneopterin → 2-Amino-4-hydroxy-6-hydroxymethyl-7,8-dihydropteridine + glycolaldehyde | cytosol | 4.1.2.25 | ERR2221338.contigs.RAST.CDS.282 | -
2-amino-4-hydroxy-6-hydroxymethyldihydropteridine diphosphokinase | 2-Amino-4-hydroxy-6-hydroxymethyl-7,8-dihydropteridine + ATP → 2-Amino-4-hydroxy-6-hydroxymethyl-7,8-dihydropteridine diphosphate + AMP + proton | cytosol | 2.7.6.3 | ERR2221338.contigs.RAST.CDS.281 | -
5-Formethyltetrahydrofolate Cyclo-Ligase | 5-formyltetrahydrofolate(2-) + ATP → ADP + 5,10-Methenyltetrahydrofolate + hydrogenphosphate | cytosol | 6.3.3.2 | ERR2221338.contigs.RAST.CDS.2333 | -
Methylenetetrahydrofolate Dehydrogenase (NADP) | 5,10-Methylenetetrahydrofolate + Nicotinamide adenine dinucleotide phosphate ⇌ 5,10-Methenyltetrahydrofolate + Nicotinamide adenine dinucleotide phosphate - reduced | cytosol | 1.5.1.5 | ERR2221338.contigs.RAST.CDS.918 and ERR2221338.contigs.RAST.CDS.918 | -
methylenetetrahydrofolate reductase NADPH2 | 5-Methyltetrahydrofolate + Nicotinamide adenine dinucleotide phosphate ⇌ 2 proton + 5,10-Methylenetetrahydrofolate + Nicotinamide adenine dinucleotide phosphate - reduced | cytosol | 1.5.1.20 | ERR2221338.contigs.RAST.CDS.1627 | -
GTP 7, 8-8, 9-Dihydrolase | GTP + Water → Formamidopyrimidine nucleoside triphosphate | cytosol | 3.5.4.16 | ERR2221338.contigs.RAST.CDS.1996 | -
Formamidopyrimidine Nucleoside Triphosphate 7, 8-8, 9-Dihydrolase | Formamidopyrimidine nucleoside triphosphate + Water → 2,5-Diaminopyrimidine nucleoside triphosphate + Formate + proton | cytosol | 3.5.4.16 | ERR2221338.contigs.RAST.CDS.1996 | -
GTP 7, 8-8, 9-Dihydrolase | 2,5-Diaminopyrimidine nucleoside triphosphate → 2,5-Diamino-6-(5-triphosphoryl-3,4-trihydroxy-2-oxopentyl)- amino-4-oxopyrimidine | cytosol | 3.5.4.16 | ERR2221338.contigs.RAST.CDS.1996 | -
2-Amino-4-Hydroxy-6- (Erythro-1, 2, 3-Trihydroxypropyl) Dihydropteridine Triphosphate 7, 8-8, 9-Dihydrolase | 7,8-dihydroneopterin 3-triphosphate(4-) + Water → 2,5-Diamino-6-(5-triphosphoryl-3,4-trihydroxy-2-oxopentyl)- amino-4-oxopyrimidine | cytosol | 3.5.4.16 | ERR2221338.contigs.RAST.CDS.1996 | -

Genes: ERR2221338.contigs.RAST.CDS.2169, ERR2221338.contigs.RAST.CDS.2171, ERR2221338.contigs.RAST.CDS.1359, ERR2221338.contigs.RAST.CDS.2170, ERR2221338.contigs.RAST.CDS.687, ERR2221338.contigs.RAST.CDS.2219, ERR2221338.contigs.RAST.CDS.2433, ERR2221338.contigs.RAST.CDS.282, ERR2221338.contigs.RAST.CDS.283, ERR2221338.contigs.RAST.CDS.2333, ERR2221338.contigs.RAST.CDS.1499, ERR2221338.contigs.RAST.CDS.281, ERR2221338.contigs.RAST.CDS.1627, ERR2221338.contigs.RAST.CDS.918, ERR2221338.contigs.RAST.CDS.1996

Subsystem: Folate metabolism